Cell Wall/Membrane/Envelope Metabolism in an organism or community that the file does not name
Subsystem of SRR9221952.asm1 (Gibbons-Lab/2021_microbiome_course_data), a genome-scale metabolic model of an organism or community that the file does not name. It holds 3 reactions and 3 genes.
The model file names no subsystems; reactions are grouped by the subsystem or pathway that their identifiers have in BiGG, VMH, KEGG or MetaCyc, so a group may be only a fragment of its pathway.

reaction | equation | compartment | EC | gene rule | PMID
UAGDP_1: UDP-N-acetylglucosamine diphosphorylase | N-Acetyl-D-glucosamine 1-phosphate + UTP + H+ => Diphosphate + UDP-N-acetyl-D-glucosamine | cytosol | - | k141_106_69 | -
UAGCVT_1: UDP-N-acetylglucosamine 1-carboxyvinyltransferase | Phosphoenolpyruvate + UDP-N-acetyl-D-glucosamine => Phosphate + UDP-N-acetyl-3-O-(1-carboxyvinyl)-D-glucosamine | cytosol | - | k141_1316_79 | -
UAGPT2_1: UDP-N-acetylglucosamine-N-acetylmuramyl-(pentapeptide)pyrophosphoryl-undecaprenol N-acetylglucosamine transferase | Undecaprenyl-diphospho-N-acetylmuramoyl-L-alanyl-gamma-D-glutamyl-L-lysyl-D-alanyl-D-alanine + UDP-N-acetyl-D-glucosamine <=> Undecaprenyl-diphospho-N-acetylmuramoyl-(N-acetylglucosamine)-L-alanyl-gamma-D-glutamyl-L-lysyl-D-alanyl-D-alanine + UDP + H+ | cytosol | - | k141_1098_5 | -

Genes: k141_1316_79, k141_106_69, k141_1098_5